Cardiolipin Biosynthesis CL(20:3(11Z,14Z,17Z)/18:0/20:2(11Z,14Z)/18:0) (SMP0694401)

Organism: Rattus norvegicus
Category: Metabolite Pathway / Metabolic
Propagated by homology from SMP0238445

Summary
Cardiolipin (CL) is an important component of the inner mitochondrial membrane where it constitutes about 20% of the total lipid composition. It is essential for the optimal function of numerous enzymes that are involved in mitochondrial energy metabolism (Wikipedia). Cardiolipin biosynthesis occurs mainly in the mitochondria, but there also exists an alternative synthesis route for CDP-diacylglycerol that takes place in the endoplasmic reticulum. This second route may supplement this pathway. All membrane-localized enzymes are coloured dark green in the image. First, dihydroxyacetone phosphate (or glycerone phosphate) from glycolysis is used by the cytosolic enzyme glycerol-3-phosphate dehydrogenase [NAD(+)] to synthesize sn-glycerol 3-phosphate. Second, the mitochondrial outer membrane enzyme glycerol-3-phosphate acyltransferase esterifies an acyl-group to the sn-1 position of sn-glycerol 3-phosphate to form 1-acyl-sn-glycerol 3-phosphate (lysophosphatidic acid or LPA). Third, the enzyme 1-acyl-sn-glycerol-3-phosphate acyltransferase converts LPA into phosphatidic acid (PA or 1,2-diacyl-sn-glycerol 3-phosphate) by esterifying an acyl-group to the sn-2 position of the glycerol backbone. PA is then transferred to the inner mitochondrial membrane to continue cardiolipin synthesis. Fourth, magnesium-dependent phosphatidate cytidylyltransferase catalyzes the conversion of PA into CDP-diacylglycerol. Fifth, CDP-diacylglycerol--glycerol-3-phosphate 3-phosphatidyltransferase synthesizes phosphatidylglycerophosphate (PGP). Sixth, phosphatidylglycerophosphatase and protein-tyrosine phosphatase dephosphorylates PGP to form phosphatidylglycerol (PG). Last, cardiolipin synthase catalyzes the synthesis of cardiolipin by transferring a phosphatidyl group from a second CDP-diacylglycerol to PG. It requires a divalent metal cation cofactor.

References
PMID 15057822, PMID 22673903, PMID 15489334, PMID 15632090